Leptolyngbya_sp.O-77 (paromita98/RECONSTRUCTION-OF-GENOME-SCALE-METABOLIC-MODEL): pyrimidine deoxyribonucleotides biosynthesis from CTP
Organism: an organism or community that the file does not name
15 reactions and 23 genes.

reaction | equation | compartment | EC | gene rule | PMID
ATP phosphohydrolase (protein-secreting) | H2O + ATP => Phosphate + H+ + ADP | cytosol | 7.1.2.2, 3.6.3.14 | (NZ_AP017367_1_5063476_5064858 and NZ_AP017367_1_907100_905592) or NZ_AP017367_1_1073105_1074094 or NZ_AP017367_1_1174299_1172830 or NZ_AP017367_1_1178841_1177345 or NZ_AP017367_1_1433196_1434686 or NZ_AP017367_1_1981492_1980431 or NZ_AP017367_1_2664448_2663288 or NZ_AP017367_1_2680396_2678909 or NZ_AP017367_1_3693095_3691974 or NZ_AP017367_1_3827030_3827737 or NZ_AP017367_1_3910563_3909442 or NZ_AP017367_1_3961267_3962331 or NZ_AP017367_1_4199965_4201479 or NZ_AP017367_1_4258510_4260165 or NZ_AP017367_1_4312678_4314432 or NZ_AP017367_1_4702316_4701537 or NZ_AP017367_1_4787040_4785319 or NZ_AP017367_1_570918_569443 or NZ_AP017367_1_734345_735595 or NZ_AP017367_1_80638_82239 | -
ATP:2'-deoxy-5-hydroxymethylcytidine-5'-diphosphate phosphotransferase | ATP + 2'-Deoxy-5-hydroxymethylcytidine-5'-diphosphate <=> ADP + 2'-Deoxy-5-hydroxymethylcytidine-5'-triphosphate | cytosol | 2.7.4.6 | NZ_AP017367_1_3969967_3969521 | -
ATP:UDP phosphotransferase | ATP + UDP <=> ADP + UTP | cytosol | 2.7.4.6 | NZ_AP017367_1_3969967_3969521 | -
ATP:GDP phosphotransferase | ATP + GDP <=> ADP + GTP | cytosol | 2.7.4.6 | NZ_AP017367_1_3969967_3969521 | -
ATP:nucleoside-diphosphate phosphotransferase | ATP + NDP <=> ADP + NTP | cytosol | 2.7.4.6 | NZ_AP017367_1_3969967_3969521 | -
ATP:CDP phosphotransferase | ATP + CDP <=> ADP + CTP | cytosol | 2.7.4.6 | NZ_AP017367_1_3969967_3969521 | -
ATP:IDP phosphotransferase | ATP + IDP <=> ADP + ITP | cytosol | 2.7.4.6 | NZ_AP017367_1_3969967_3969521 | -
ATP:dADP phosphotransferase | ATP + dADP <=> ADP + dATP | cytosol | 2.7.4.6 | NZ_AP017367_1_3969967_3969521 | -
ATP:dGDP phosphotransferase | ATP + dGDP <=> ADP + dGTP | cytosol | 2.7.4.6 | NZ_AP017367_1_3969967_3969521 | -
ATP:dTMP phosphotransferase | H+ + ATP + dTMP <=> ADP + dTDP | cytosol | 2.7.4.12, 2.7.4.13, 2.7.4.9 | NZ_AP017367_1_853229_852627 | -
ATP:dTDP phosphotransferase | ATP + dTDP <=> ADP + TTP | cytosol | 2.7.4.6 | NZ_AP017367_1_3969967_3969521 | -
ATP:dUMP phosphotransferase | H+ + ATP + dUMP <=> ADP + dUDP | cytosol | 2.7.4.12, 2.7.4.13, 2.7.4.9 | NZ_AP017367_1_853229_852627 | -
ATP:dUDP phosphotransferase | ATP + dUDP <=> ADP + dUTP | cytosol | 2.7.4.6 | NZ_AP017367_1_3969967_3969521 | -
ATP:dCDP phosphotransferase | ATP + dCDP <=> ADP + dCTP | cytosol | 2.7.4.6 | NZ_AP017367_1_3969967_3969521 | -
ATP:dIDP phosphotransferase | ATP + dIDP <=> ADP + dITP | cytosol | 2.7.4.6 | NZ_AP017367_1_3969967_3969521 | -

Genes: NZ_AP017367_1_5063476_5064858, NZ_AP017367_1_907100_905592, NZ_AP017367_1_1073105_1074094, NZ_AP017367_1_1174299_1172830, NZ_AP017367_1_1178841_1177345, NZ_AP017367_1_1433196_1434686, NZ_AP017367_1_1981492_1980431, NZ_AP017367_1_2664448_2663288, NZ_AP017367_1_2680396_2678909, NZ_AP017367_1_3693095_3691974, NZ_AP017367_1_3827030_3827737, NZ_AP017367_1_3910563_3909442, NZ_AP017367_1_3961267_3962331, NZ_AP017367_1_4199965_4201479, NZ_AP017367_1_4258510_4260165, NZ_AP017367_1_4312678_4314432, NZ_AP017367_1_4702316_4701537, NZ_AP017367_1_4787040_4785319, NZ_AP017367_1_570918_569443, NZ_AP017367_1_734345_735595, NZ_AP017367_1_80638_82239, NZ_AP017367_1_3969967_3969521, NZ_AP017367_1_853229_852627